AGORA2 Peptoniphilus nov ERR2221395: Phenylalanine metabolism
Organism: Peptoniphilus nov ERR2221395
4 reactions and 3 genes.
Reactions are grouped by the subsystem they have in other AGORA2 strains.

1. chorismate synthase, EC 4.2.3.5
   5-O-(1-Carboxyvinyl)-3-phosphoshikimate -> chorismate + phosphate  (cytoplasm)
   Genes: ERR2221395.contigs.RAST.CDS.278
   MetaNetX MNXR1160

2. L-arogenate:2-oxoglutarate aminotransferase, EC 2.6.1.57
   L-Arogenate + Oxaloacetate <-> L-aspartate + Prephenate  (cytoplasm)
   Genes: ERR2221395.contigs.RAST.CDS.190
   MetaNetX MNXR8691

3. Phenylalanine Transaminase, EC 2.6.1.1, 2.6.1.42, 2.6.1.5, 2.6.1.57, 2.6.1.58, 2.6.1.9
   2-Oxoglutarate + L-phenylalanine <-> L-glutamate + keto-phenylpyruvate  (cytoplasm)
   Genes: ERR2221395.contigs.RAST.CDS.190
   Rhea 25155; KEGG R00694; MetaNetX MNXR102631

4. shikimate kinase, EC 2.7.1.71
   ATP + Shikimate -> ADP + H+ + Shikimate 5-phosphate  (cytoplasm)
   Genes: ERR2221395.contigs.RAST.CDS.279
   MetaNetX MNXR4842

Genes: ERR2221395.contigs.RAST.CDS.278, ERR2221395.contigs.RAST.CDS.190, ERR2221395.contigs.RAST.CDS.279